One subsystem of SRR9274971.asm1 (Gibbons-Lab/2021_microbiome_course_data), a genome-scale metabolic model of an organism or community that the file does not name: 38 reactions and 46 genes.
The model file names no subsystems; reactions are grouped by the subsystem or pathway that their identifiers have in BiGG, VMH, KEGG or MetaCyc, so a group may be only a fragment of its pathway.

- D-Alanyl-D-alanine + H2O → 2 D-Alanine in the cytosol. D-alanine-D-alanine dipeptidase (EC 3.4.13.22), encoded by k141_304_415 or k141_581_2.
- H2O + Two disacharide linked murein units, tripeptide crosslinked tetrapeptide (A2pm->D-ala) (middle of chain) → Two linked disacharide tetrapeptide and tripeptide murein units (uncrosslinked, middle of chain) in the periplasm. Murein D,D-endopeptidase (murein3px4p) (periplasm), encoded by k141_28_2 or k141_300_3 or k141_409_5 or k141_424_1 or k141_497_7 or k141_594_1 or k141_638_7.
- Two linked disacharide tetrapeptide and tripeptide murein units (uncrosslinked, middle of chain) → N-Acetyl-D-glucosamine(anhydrous)N-Acetylmuramyl-tripeptide + N-Acetyl-D-glucosamine(anhydrous)N-Acetylmuramyl-tetrapeptide in the periplasm. Murein lytic transglycosylase (murein4p3p) (periplasm), encoded by k141_1007_6 or k141_191_2 or k141_432_5 or k141_477_10 or k141_542_1 or k141_681_1 or k141_714_12 or k141_878_16.
- N-Acetyl-D-glucosamine(anhydrous)N-Acetylmuramyl-tripeptide + H2O → L-alanine-D-glutamate-meso-2,6-diaminoheptanedioate + N-Acetyl-D-glucosamine(anhydrous)N-Acetylmuramic acid in the periplasm. N-Acetyl-D-glucosamine(anhydrous)N-Acetylmuramyl-tripeptide amidase (periplasm), encoded by k141_446_7 or k141_477_4 or k141_713_10 or k141_966_11.
- L-alanine-D-glutamate-meso-2,6-diaminoheptanedioate [periplasm] + ATP [cytosol] + H2O [cytosol] → L-alanine-D-glutamate-meso-2,6-diaminoheptanedioate [cytosol] + ADP [cytosol] + H+ [cytosol] + Phosphate [cytosol]. Tripeptide (LalaDgluMdap) transport via ABC system (periplasm), encoded by k141_323_1 or k141_409_2 or k141_409_3 or k141_562_2 or (k141_409_2 and k141_409_3 and k141_562_1 and k141_562_2) or (k141_1005_1 and k141_1005_2 and k141_1005_3 and k141_1005_4 and k141_1005_5) or (k141_1005_1 and k141_1005_2 and k141_1005_3 and k141_1005_4 and k141_220_5).
- L-alanine-D-glutamate-meso-2,6-diaminoheptanedioate + H2O → Meso-2,6-Diaminoheptanedioate + L-alanine-D-glutamate in the cytosol. L-alanyl-gamma-D-glutamyl-meso-diaminopimelate hydrolase, encoded by k141_220_6.
- L-alanine-D-glutamate ⇌ L-alanine-L-glutamate in the cytosol. L-alanyl-gamma-glutamate epimerase (EC 5.1.1.20), encoded by k141_220_7.
- L-alanine-L-glutamate + H2O → L-Alanine + L-Glutamate in the cytosol. L-alanyl-gamma-L-glutamate peptidase (EC 3.4.13.18), encoded by k141_1082_3 or k141_460_1 or k141_947_1.
- L-alanine-D-glutamate-meso-2,6-diaminoheptanedioate + ATP + UDP-N-acetylmuramate → ADP + H+ + Phosphate + UDP-N-acetylmuramoyl-L-alanyl-D-gamma-glutamyl-meso-2,6-diaminopimelate in the cytosol. UDP-N-acetylmuramate:L-alanyl-gamma-D-glutamyl-meso-diaminopimelate ligase, encoded by k141_385_11.
- N-Acetyl-D-glucosamine(anhydrous)N-Acetylmuramic acid [periplasm] + H+ [periplasm] → N-Acetyl-D-glucosamine(anhydrous)N-Acetylmuramic acid [cytosol] + H+ [cytosol]. GlcNAc-anhMurNAc transport in via proton symport (periplasm), encoded by k141_1101_7.
- N-Acetyl-D-glucosamine(anhydrous)N-Acetylmuramic acid + H2O → N-Acetyl-D-glucosamine + 1,6-anhydrous-N-Acetylmuramate in the cytosol. N-Acetyl-D-glucosamine(anhydrous)N-Acetylmuramyl beta -1,4-N-acetylglucosaminidase, encoded by k141_884_5 or k141_887_2.
- N-Acetyl-D-glucosamine + ATP → N-Acetyl-D-glucosamine 6-phosphate + ADP + H+ in the cytosol. N-acetylglucosamine kinase (EC 2.7.1.59), encoded by k141_360_2.
- 1,6-anhydrous-N-Acetylmuramate + ATP + H2O → N-acetylmuramate 6-phosphate + ADP + H+ in the cytosol. 1,6-anhydrous-N-Acetylmuramate kinase, encoded by k141_1097_3.
- N-Acetyl-D-glucosamine(anhydrous)N-Acetylmuramyl-tripeptide [periplasm] + H+ [periplasm] → N-Acetyl-D-glucosamine(anhydrous)N-Acetylmuramyl-tripeptide [cytosol] + H+ [cytosol]. GlcNAc-anhMurNAc tripeptide transport in via proton symport (periplasm), encoded by k141_1101_7.
- N-Acetyl-D-glucosamine(anhydrous)N-Acetylmuramyl-tripeptide + H2O → L-alanine-D-glutamate-meso-2,6-diaminoheptanedioate + N-Acetyl-D-glucosamine(anhydrous)N-Acetylmuramic acid in the cytosol. N-Acetyl-D-glucosamine(anhydrous)N-Acetylmuramyl-tripeptide amidase, encoded by k141_477_4 or k141_741_4.
- N-Acetyl-D-glucosamine(anhydrous)N-Acetylmuramyl-tripeptide + H2O → N-Acetyl-D-glucosamine + 1,6-anhydrous-N-Acetylmuramyl-tripeptide in the cytosol. N-Acetyl-D-glucosamine(anhydrous)N-Acetylmuramyl-tripeptide beta -1,4-N-acetylglucosaminidase, encoded by k141_884_5 or k141_887_2.
- 1,6-anhydrous-N-Acetylmuramyl-tripeptide + H2O → L-alanine-D-glutamate-meso-2,6-diaminoheptanedioate + 1,6-anhydrous-N-Acetylmuramate in the cytosol. Anhydrous-N-Acetylmuramyl-tripeptide amidase, encoded by k141_477_4 or k141_741_4.
- N-Acetyl-D-glucosamine(anhydrous)N-Acetylmuramyl-tetrapeptide + H2O → L-alanine-D-glutamate-meso-2,6-diaminoheptanedioate-D-alanine + N-Acetyl-D-glucosamine(anhydrous)N-Acetylmuramic acid in the periplasm. N-Acetyl-D-glucosamine(anhydrous)N-Acetylmuramyl-tetrapeptide amidase (periplasm), encoded by k141_446_7 or k141_477_4 or k141_713_10 or k141_966_11.
- L-alanine-D-glutamate-meso-2,6-diaminoheptanedioate-D-alanine + H2O → L-alanine-D-glutamate-meso-2,6-diaminoheptanedioate + D-Alanine in the periplasm. Tetrapeptide L,D-carboxypeptidase (periplasm), encoded by k141_409_5.
- L-alanine-D-glutamate-meso-2,6-diaminoheptanedioate-D-alanine [periplasm] + ATP [cytosol] + H2O [cytosol] → L-alanine-D-glutamate-meso-2,6-diaminoheptanedioate-D-alanine [cytosol] + ADP [cytosol] + H+ [cytosol] + Phosphate [cytosol]. Tetrapeptide (LalaDgluMdapDala) transport via ABC system (periplasm), encoded by k141_323_1 or k141_409_2 or k141_409_3 or k141_562_2 or (k141_1005_1 and k141_1005_2 and k141_1005_3 and k141_1005_4) or (k141_409_2 and k141_409_3 and k141_562_1 and k141_562_2) or (k141_1005_1 and k141_1005_2 and k141_1005_3 and k141_1005_4 and k141_1005_5).
- L-alanine-D-glutamate-meso-2,6-diaminoheptanedioate-D-alanine + H2O → L-alanine-D-glutamate-meso-2,6-diaminoheptanedioate + D-Alanine in the cytosol. Tetrapeptide L,D-carboxypeptidase, encoded by k141_191_1.
- L-alanine-D-glutamate-meso-2,6-diaminoheptanedioate-D-alanine + ATP + UDP-N-acetylmuramate → ADP + H+ + Phosphate + UDP-N-acetylmuramoyl-L-alanyl-D-gamma-glutamyl-meso-2,6-diaminopimelate-D-alanine in the cytosol. UDP-N-acetylmuramate:L-alanyl-gamma-D-glutamyl-meso-diaminopimelate-D-alanine ligase, encoded by k141_385_11.
- H2O + UDP-N-acetylmuramoyl-L-alanyl-D-gamma-glutamyl-meso-2,6-diaminopimelate-D-alanine → D-Alanine + UDP-N-acetylmuramoyl-L-alanyl-D-gamma-glutamyl-meso-2,6-diaminopimelate in the cytosol. UDP-N-acetylmuramoyl-L-alanyl-D-gamma-glutamyl-meso-2,6-diaminopimelate-D-alanine L,D-carboxypeptidase, encoded by k141_191_1.
- N-Acetyl-D-glucosamine(anhydrous)N-Acetylmuramyl-tetrapeptide + H2O → D-Alanine + N-Acetyl-D-glucosamine(anhydrous)N-Acetylmuramyl-tripeptide in the periplasm. N-Acetyl-D-glucosamine(anhydrous)N-Acetylmuramyl-tetrapeptide L,D-carboxypeptidase (periplasmic), encoded by k141_409_5.
- N-Acetyl-D-glucosamine(anhydrous)N-Acetylmuramyl-tetrapeptide [periplasm] + H+ [periplasm] → N-Acetyl-D-glucosamine(anhydrous)N-Acetylmuramyl-tetrapeptide [cytosol] + H+ [cytosol]. GlcNAc-anhMurNAc tetrapeptide transport in via proton symport (periplasm), encoded by k141_1101_7.
- N-Acetyl-D-glucosamine(anhydrous)N-Acetylmuramyl-tetrapeptide + H2O → L-alanine-D-glutamate-meso-2,6-diaminoheptanedioate-D-alanine + N-Acetyl-D-glucosamine(anhydrous)N-Acetylmuramic acid in the cytosol. N-Acetyl-D-glucosamine(anhydrous)N-Acetylmuramyl-tetrapeptide amidase, encoded by k141_477_4 or k141_741_4.
- N-Acetyl-D-glucosamine(anhydrous)N-Acetylmuramyl-tetrapeptide + H2O → D-Alanine + N-Acetyl-D-glucosamine(anhydrous)N-Acetylmuramyl-tripeptide in the cytosol. N-Acetyl-D-glucosamine(anhydrous)N-Acetylmuramyl-tetrapeptide L,D-carboxypeptidase, encoded by k141_191_1.
- N-Acetyl-D-glucosamine(anhydrous)N-Acetylmuramyl-tetrapeptide + H2O → N-Acetyl-D-glucosamine + 1,6-anhydrous-N-Acetylmuramyl-tetrapeptide in the cytosol. N-Acetyl-D-glucosamine(anhydrous)N-Acetylmuramyl-tetrapeptide beta -1,4-N-acetylglucosaminidase, encoded by k141_884_5 or k141_887_2.
- 1,6-anhydrous-N-Acetylmuramyl-tetrapeptide + H2O → L-alanine-D-glutamate-meso-2,6-diaminoheptanedioate-D-alanine + 1,6-anhydrous-N-Acetylmuramate in the cytosol. Anhydrous-N-Acetylmuramyl-tetrapeptide amidase, encoded by k141_477_4 or k141_741_4.
- 1,6-anhydrous-N-Acetylmuramyl-tetrapeptide + H2O → D-Alanine + 1,6-anhydrous-N-Acetylmuramyl-tripeptide in the cytosol. Anhydrous-N-Acetylmuramyl-tetrapeptide L,D-carboxypeptidase, encoded by k141_191_1.
- H2O + Two disacharide linked murein units, pentapeptide crosslinked tetrapeptide (A2pm->D-ala) (middle of chain) → Two linked disacharide pentapeptide and tetrapeptide murein units (uncrosslinked, middle of chain) in the periplasm. Murein D,D-endopeptidase (murein5px4p) (periplasm), encoded by k141_28_2 or k141_300_3 or k141_409_5 or k141_424_1 or k141_497_7 or k141_594_1 or k141_638_7.
- H2O + Three disacharide linked murein units (tetrapeptide crosslinked tetrapeptide (A2pm->D-ala) & tetrapeptide corsslinked tetrapeptide (A2pm->D-ala)) (middle of chain) → Three disacharide linked murein units (tetrapeptide crosslinked tetrapeptide (A2pm->D-ala), one uncrosslinked tetrapaptide) (middle of chain) in the periplasm. Murein D,D-endopeptidase (murein4px4px4p) (periplasm), encoded by k141_28_2 or k141_300_3 or k141_409_5 or k141_424_1 or k141_497_7 or k141_594_1 or k141_638_7.
- Three disacharide linked murein units (tetrapeptide crosslinked tetrapeptide (A2pm->D-ala), one uncrosslinked tetrapaptide) (middle of chain) → N-Acetyl-D-glucosamine(anhydrous)N-Acetylmuramyl-tetrapeptide + Two disacharide linked murein units, tetrapeptide corsslinked tetrapeptide (A2pm->D-ala) (middle of chain) in the periplasm. Murein lytic transglycosylase (murein4px4p4p) (periplasm), encoded by k141_1007_6 or k141_191_2 or k141_432_5 or k141_477_10 or k141_542_1 or k141_681_1 or k141_714_12 or k141_878_16.
- H2O + Two disacharide linked murein units, tetrapeptide corsslinked tetrapeptide (A2pm->D-ala) (middle of chain) → Two linked disacharide tetrapeptide murein units (uncrosslinked, middle of chain) in the periplasm. Murein D,D-endopeptidase (murein4px4p) (periplasm), encoded by k141_28_2 or k141_300_3 or k141_409_5 or k141_424_1 or k141_497_7 or k141_594_1 or k141_638_7.
- Two linked disacharide tetrapeptide murein units (uncrosslinked, middle of chain) → 2 N-Acetyl-D-glucosamine(anhydrous)N-Acetylmuramyl-tetrapeptide in the periplasm. Murein lytic transglycosylase (murein4p4p) (periplasm), encoded by k141_1007_6 or k141_191_2 or k141_432_5 or k141_477_10 or k141_542_1 or k141_681_1 or k141_714_12 or k141_878_16.
- H2O + Two disacharide linked murein units, tripeptide crosslinked tripeptide (A2pm->A2pm) (middle of chain) → Two linked disacharide tripeptide murein units (uncrosslinked, middle of chain) in the periplasm. Murein L,D-endopeptidase (murein3px3p) (periplasm), encoded by k141_1043_1 or k141_28_2 or k141_424_1.
- Two linked disacharide tripeptide murein units (uncrosslinked, middle of chain) → 2 N-Acetyl-D-glucosamine(anhydrous)N-Acetylmuramyl-tripeptide in the periplasm. Murein lytic transglycosylase (murein3p3p) (periplasm), encoded by k141_1007_6 or k141_191_2 or k141_432_5 or k141_477_10 or k141_542_1 or k141_681_1 or k141_714_12 or k141_878_16.
- H2O + Two disacharide linked murein units, pentapeptide corsslinked tripeptide (A2pm->A2pm) (middle of chain) → Two linked disacharide pentapeptide and tripeptide murein units (uncrosslinked, middle of chain) in the periplasm. Murein L,D-endopeptidase (murein5px3p) (periplasm), encoded by k141_1043_1 or k141_28_2 or k141_424_1.

Subsystem: Murein Recycling